One subsystem of 2702.489 (emmamglass/bacterialvaginosis_interactions), a genome-scale metabolic model of Gardnerella vaginalis: 14 reactions and 11 genes.
The model file names no subsystems; reactions are grouped by the subsystem or pathway that their identifiers have in BiGG, VMH, KEGG or MetaCyc, so a group may be only a fragment of its pathway.
Gene identifiers with a prefix, such as gvg:HMPREF0421_20325, appear to be sequence matches in KEGG and can belong to other species.

1. L-erythro-4-Hydroxyglutamate:2-oxoglutarate aminotransferase, EC 2.6.1.1, 2.6.1.23
   2-Oxoglutarate + (2S,4R)-2-amino-4-hydroxypentanedioate <=> L-Glutamate + (2R)-2-hydroxy-4-oxopentanedioate  (cytosol)
   Genes: gvg:HMPREF0421_20325

2. ATP-L-glutamate 5-phosphotransferase, EC 2.7.2.11
   ATP + L-Glutamate <=> L-Glutamyl 5-phosphate + ADP  (cytosol)
   Genes: gvh:HMPREF9231_1231

3. Glutamate-5-Semialdehyde Dehydrogenase, Glyoxysome, EC 1.2.1.41
   NADPH + H+ + L-Glutamyl 5-phosphate => L-Glutamate5-semialdehyde + NADP + Phosphate  (cytosol)
   Genes: gvg:HMPREF0421_20864

4. L-Ornithine:2-oxo-acid aminotransferase, EC 2.6.1.13
   2-Oxoglutarate + Ornithine <=> L-Glutamate + L-Glutamate5-semialdehyde  (cytosol)

5. Amino-Acid N-Acetyltransferase, EC 2.3.1.1
   Acetyl-CoA + L-Glutamate => N-Acetyl-L-glutamate + CoA + H+  (cytosol)
   Genes: cig:E7741_00380

6. HPROa, EC 1.5.1.2
   trans-4-Hydroxy-L-proline + NAD <=> 3-Hydroxy-L-1-pyrroline-5-carboxylate + NADH + 2 H+  (cytosol)
   Genes: gvh:HMPREF9231_0861

7. L-hydroxyproline dehydrogenase (NADP), EC 1.5.1.2
   NADP + trans-4-Hydroxy-L-proline <=> NADPH + 2 H+ + 3-Hydroxy-L-1-pyrroline-5-carboxylate  (cytosol)
   Genes: gvh:HMPREF9231_0861

8. 4-Guanidinobutanamide amidohydrolase, EC 3.5.1.4
   4-Guanidinobutanamide + H2O => 4-Guanidinobutanoate + NH3  (cytosol)
   Genes: lagg:B0E33_10030 or vei:Veis_0353

9. L-Ornithine Ammonia-Lyase (Cyclizing; L-Proline-Forming), EC 4.3.1.12
   Ornithine => L-Proline + NH3  (cytosol)
   Genes: car:cauri_1343

10. 1-pyrroline-5-carboxylate reductase, EC 1.5.1.2
   L-Proline + NADP <=> 1-Pyrroline-5-carboxylate + NADPH + 2 H+  (cytosol)
   Genes: gvh:HMPREF9231_0861

11. 1-pyrroline-5-carboxylate reductase, EC 1.5.1.2
   NAD + L-Proline <=> NADH + 2 H+ + 1-Pyrroline-5-carboxylate  (cytosol)
   Genes: gvh:HMPREF9231_0861

12. Proline Racemase, EC 5.1.1.4
   L-Proline => D-Proline  (cytosol)
   Genes: hdi:HDIA_0807

13. rxn05124, EC 1.4.3.-, 1.4.3.M3
   gamma-L-Glutamylputrescine + H2O + O2 => gamma-glutamyl-gamma-butyraldehyde + H2O2 + NH3  (cytosol)
   Genes: bac:BamMC406_5161

14. Acetyl-Coa:Putrescine N-Acetyltransferase, EC 2.3.1.57
   Putrescine + Acetyl-CoA => N-Acetylputrescine + CoA + H+  (cytosol)
   Genes: frf:LO80_03075

Subsystem: Arginine and proline metabolism